Leptolyngbya_sp.O-77 (paromita98/RECONSTRUCTION-OF-GENOME-SCALE-METABOLIC-MODEL): beta-alanine biosynthesis II
Organism: an organism or community that the file does not name
10 reactions and 3 genes.

1. L-Alanine:3-oxopropanoate aminotransferase (rxn00656_c0), EC 2.6.1.18
   L-Alanine + 3-Oxopropanoate <=> Pyruvate + beta-Alanine  (cytosol)
   Genes: NZ_AP017367_1_4393671_4392385
   KEGG R00907; MetaNetX MNXR95865

2. L-Alanine:3-oxopropanoate aminotransferase (rxn02925_c0), EC 2.6.1.18
   L-Alanine + 3-Oxo-2-methylpropanoate <=> Pyruvate + L-3-Amino-isobutyrate  (cytosol)
   Genes: NZ_AP017367_1_4393671_4392385

3. Propanoate:CoA ligase (AMP-forming) (rxn00674_c0), EC 6.2.1.17
   ATP + CoA + Propionate => PPi + H+ + AMP + Propionyl-CoA  (cytosol)
   Genes: NZ_AP017367_1_2776860_2778722
   KEGG R00925; MetaNetX MNXR106753

4. ATP:propanoate adenylyltransferase (rxn00986_c0), EC 6.2.1.17
   ATP + Propionate => PPi + Propionyladenylate  (cytosol)
   Genes: NZ_AP017367_1_2776860_2778722
   KEGG R01354; MetaNetX MNXR106947

5. Propionyladenylate:CoA propionyltransferase (rxn00675_c0), EC 6.2.1.17
   CoA + Propionyladenylate => H+ + AMP + Propionyl-CoA  (cytosol)
   Genes: NZ_AP017367_1_2776860_2778722
   KEGG R00926; MetaNetX MNXR106754

6. rxn02260 (rxn02260_c0), EC 3.1.2.4
   H2O + 3-Hydroxypropanoyl-CoA => 2 H+ + CoA + Hydracrylic acid  (cytosol)
   Genes: NZ_AP017367_1_887341_886550
   KEGG R03157; MetaNetX MNXR107991

7. rxn02261 (rxn02261_c0), EC 3.1.2.4
   H2O + 3-Hydroxypropanoyl-CoA => 2 H+ + CoA + Hydracrylic acid  (cytosol)
   Genes: NZ_AP017367_1_887341_886550
   KEGG R03158; MetaNetX MNXR94900

8. 3-Hydroxy-2-methylpropanoyl-CoA hydrolase (rxn02406_c0), EC 3.1.2.4
   H2O + 3-Hydroxyisobutyryl-CoA => 2 H+ + CoA + 3-Hydroxyisobutyrate  (cytosol)
   Genes: NZ_AP017367_1_887341_886550
   KEGG R03352; MetaNetX MNXR108112

9. (S)-3-Hydroxyisobutyryl-CoA hydrolase (rxn03433_c0), EC 3.1.2.4
   H2O + (S)-3-Hydroxyisobutyryl-CoA => H+ + CoA + 3-Hydroxyisobutyrate  (cytosol)
   Genes: NZ_AP017367_1_887341_886550

10. 3-Hydroxy-2-methylpropanoyl-CoA hydrolase (rxn15401_c0), EC 3.1.2.4
   H2O + 3-Hydroxyisobutyryl-CoA => 2 H+ + CoA + (2R)-3-hydroxy-2-methylpropanoate  (cytosol)
   Genes: NZ_AP017367_1_887341_886550

Genes: NZ_AP017367_1_4393671_4392385, NZ_AP017367_1_2776860_2778722, NZ_AP017367_1_887341_886550